A KEGG organism pathway
Organism: Yersinia enterocolitica subsp. palearctica Y11 (serotype:0:3) (Prokaryotes > Bacteria > Enterobacteria > Yersinia)
Genes are placed on KEGG's reference pathway by orthology. The organism may not use every step.

Reaction sequence 1:
Step 1: Acetyl-CoA <=> Acetyl phosphate. Acetyl-CoA + Orthophosphate <=> CoA + Acetyl phosphate (R00230, EC 2.3.1.8). Catalysed by phosphate acetyltransferase: Y11_02031.
Step 2: Acetyl phosphate <=> Acetate. ATP + Acetate <=> ADP + Acetyl phosphate (R00315, EC 2.7.2.1). Catalysed by acetate kinase: Y11_02051.

Reaction sequence 2 (genes listed for only part of it):
Step 1: Acetyl-CoA => Pyruvate. 2 Reduced ferredoxin + Acetyl-CoA + CO2 + 2 H+ <=> 2 Oxidized ferredoxin + Pyruvate + CoA (R01196, EC 1.2.7.1). Catalysed by pyruvate-ferredoxin/flavodoxin oxidoreductase: Y11_08871. Alternatively: Pyruvate + CoA + Oxidized flavodoxin <=> Acetyl-CoA + CO2 + Reduced flavodoxin (R10866, EC 1.2.8.1). Catalysed by pyruvate-ferredoxin/flavodoxin oxidoreductase: Y11_08871.
Step 2: Pyruvate => Phosphoenolpyruvate. ATP + Pyruvate + H2O <=> AMP + Phosphoenolpyruvate + Orthophosphate (R00199, EC 2.7.9.2). Catalysed by pyruvate, water dikinase: Y11_08141.
Step 3: Phosphoenolpyruvate => Oxaloacetate. Orthophosphate + Oxaloacetate <=> H2O + Phosphoenolpyruvate + CO2 (R00345, EC 4.1.1.31). Catalysed by phosphoenolpyruvate carboxylase: Y11_28121.
Step 4: Oxaloacetate => (S)-Malate. (S)-Malate + NAD+ <=> Oxaloacetate + NADH + H+ (R00342, EC 1.1.1.37). Catalysed by malate dehydrogenase: Y11_36521.
Step 5: (S)-Malate <=> Fumarate. (S)-Malate <=> Fumarate + H2O (R01082, EC 4.2.1.2). Catalysed by fumarate hydratase, class I: Y11_22271, Y11_31601; fumarate hydratase, class II: Y11_09961.
Step 6: Fumarate <=> Succinate. Quinone + Succinate <=> Hydroquinone + Fumarate (R02164, EC 1.3.5.1). Catalysed by succinate dehydrogenase flavoprotein subunit: Y11_18621; succinate dehydrogenase iron-sulfur subunit: Y11_18611; succinate dehydrogenase cytochrome b subunit: Y11_18641; succinate dehydrogenase membrane anchor subunit: Y11_18631; succinate dehydrogenase flavoprotein subunit: Y11_35991; succinate dehydrogenase iron-sulfur subunit: Y11_35981; succinate dehydrogenase subunit C: Y11_35971; succinate dehydrogenase subunit D: Y11_35961.
Step 7: Succinate => Succinyl-CoA. ATP + Succinate + CoA <=> ADP + Orthophosphate + Succinyl-CoA (R00405, EC 6.2.1.5). Catalysed by succinyl-CoA synthetase alpha subunit: Y11_18571; succinyl-CoA synthetase beta subunit: Y11_18581.
Step 8: Succinyl-CoA => 2-Oxoglutarate. Reaction R01197. No gene is listed for this step.
Step 9: 2-Oxoglutarate => Isocitrate. Isocitrate + NADP+ <=> 2-Oxoglutarate + CO2 + NADPH + H+ (R00267, EC 1.1.1.42). Catalysed by isocitrate dehydrogenase: Y11_05681.
Step 10: Isocitrate => cis-Aconitate. Isocitrate <=> cis-Aconitate + H2O (R01900, EC 4.2.1.3). Catalysed by aconitate hydratase 2 / 2-methylisocitrate dehydratase: Y11_39361; aconitate hydratase A / 2-methylisocitrate dehydratase: Y11_10601.
Step 11: cis-Aconitate => Citrate. Citrate <=> cis-Aconitate + H2O (R01325, EC 4.2.1.3). Catalysed by aconitate hydratase 2 / 2-methylisocitrate dehydratase: Y11_39361; aconitate hydratase A / 2-methylisocitrate dehydratase: Y11_10601.
Step 12: Citrate => (3S)-Citryl-CoA. Reaction R01322. No gene is listed for this step.
Step 13: (3S)-Citryl-CoA => Oxaloacetate + Acetyl-CoA. Reaction R00354. No gene is listed for this step.

Further reactions:
* Acetyl-CoA => Malonyl-CoA. ATP + Acetyl-CoA + HCO3- <=> ADP + Orthophosphate + Malonyl-CoA (R00742, EC 6.4.1.2). Catalysed by acetyl-CoA carboxylase, biotin carboxylase subunit: Y11_27211; acetyl-CoA carboxylase carboxyl transferase subunit alpha: Y11_41181; acetyl-CoA carboxylase carboxyl transferase subunit beta: Y11_01801; acetyl-CoA carboxylase biotin carboxyl carrier protein: Y11_27201.
* (R)-Methylmalonyl-CoA <=> Succinyl-CoA (R00833, EC 5.4.99.2). Catalysed by methylmalonyl-CoA mutase: Y11_07681.
* CO2 => Formate. CO2 + Hydrogen <=> Formate (R12754, EC 1.17.98.5). Catalysed by formate dehydrogenase (hydrogenase) / hydrogen-dependent carbon dioxide reductase: Y11_17131.
* Formate + Tetrahydrofolate => 10-Formyltetrahydrofolate. Tetrahydrofolate + Formate + ATP <=> ADP + Orthophosphate + 10-Formyltetrahydrofolate (R00943, EC 6.3.4.3). Catalysed by formate--tetrahydrofolate ligase: Y11_10191.
* 10-Formyltetrahydrofolate => 5,10-Methenyltetrahydrofolate. 5,10-Methenyltetrahydrofolate + H2O <=> 10-Formyltetrahydrofolate + H+ (R01655, EC 3.5.4.9). Catalysed by methylenetetrahydrofolate dehydrogenase (NADP+) / methenyltetrahydrofolate cyclohydrolase: methylenetetrahydrofolate (Y11_19651).
* 5,10-Methenyltetrahydrofolate => 5,10-Methylenetetrahydrofolate. 5,10-Methylenetetrahydrofolate + NADP+ <=> 5,10-Methenyltetrahydrofolate + NADPH (R01220, EC 1.5.1.5). Catalysed by methylenetetrahydrofolate dehydrogenase (NADP+) / methenyltetrahydrofolate cyclohydrolase: methylenetetrahydrofolate.
* 5,10-Methylenetetrahydrofolate => 5-Methyltetrahydrofolate. 5-Methyltetrahydrofolate + NAD+ <=> 5,10-Methylenetetrahydrofolate + NADH + H+ (R07168, EC 1.5.1.54). Catalysed by methylenetetrahydrofolate reductase (NADH): Y11_28131.
* Acetate => Acetyl-CoA. ATP + Acetate + CoA <=> AMP + Diphosphate + Acetyl-CoA (R00235, EC 6.2.1.1). Catalysed by acetyl-CoA synthetase: Y11_35151.

This pathway is Carbon fixation pathways in prokaryotes - Yersinia enterocolitica subsp. palearctica Y11 (serotype:0:3).
KEGG pathway yey00720
Class: Metabolism > Energy metabolism

Modules complete in this genome:
* Phosphate acetyltransferase-acetate kinase pathway, acetyl-CoA => acetate (M00579)
